De Novo Triacylglycerol Biosynthesis TG(14:0/18:0/20:5(5Z,8Z,11Z,14Z,17Z)) (SMP0072801, PW073817)

Organism: Bos taurus
Category: Metabolic

Description
A triglyceride (TG, triacylglycerol, TAG, or triacylglyceride) is an ester derived from glycerol and three fatty acids. Triglycerides are the main constituents of body fat in humans and other animals, as well as vegetable fat. They are also present in the blood to enable the bidirectional transference of adipose fat and blood glucose from the liver, and are a major component of human skin oils (Wikipedia). De novo biosynthesis of triglycerides is also known as the phosphatidic acid pathway, and it is mainly associated with the liver and adipose tissue. All membrane-localized enzymes are coloured dark green in the image. First, dihydroxyacetone phosphate (or glycerone phosphate) from glycolysis is used by the cytosolic enzyme glycerol-3-phosphate dehydrogenase [NAD(+)] to synthesize sn-glycerol 3-phosphate. Second, the mitochondrial outer membrane enzyme glycerol-3-phosphate acyltransferase esterifies an acyl-group to the sn-1 position of sn-glycerol 3-phosphate to form 1-acyl-sn-glycerol 3-phosphate (lysophosphatidic acid or LPA). The next three steps are localized to the endoplasmic reticulum membrane. The enzyme 1-acyl-sn-glycerol-3-phosphate acyltransferase converts LPA into phosphatidic acid (1,2-diacyl-sn-glycerol 3-phosphate) by esterifying an acyl-group to the sn-2 position of the glycerol backbone. Next, magnesium-dependent phosphatidate phosphatase catalyzes the conversion of phosphatidic acid into diacylglycerol. Last, the enzyme diacylglycerol O-acyltransferase synthesizes triacylglycerol from diacylglycerol and a fatty acyl-CoA.

Proteins
Glycerol-3-phosphate dehydrogenase [NAD(+)], cytoplasmic (GPD1, Q5EA88); Dihydroxyacetone phosphate acyltransferase (GNPAT, A4IF87); Lipin 1 (LPIN1, E1BPE8); Diacylglycerol O-acyltransferase 1 (DGAT1, Q8MK44); 1-acyl-sn-glycerol-3-phosphate acyltransferase alpha (AGPAT1, Q95JH2)

Metabolites
Coenzyme A; DG(14:0/18:0/0:0); Dihydroxyacetone phosphate; Eicosapentaenoyl-CoA; Glycerol 3-phosphate; Hydrogen Ion; LPA(14:0/0:0); NAD; NADH; PA(14:0/18:0); Phosphate; Stearoyl-CoA; TG(14:0/18:0/20:5(5Z,8Z,11Z,14Z,17Z)); Tetradecanoyl-CoA; Water

Reactions
1. NADH + Dihydroxyacetone phosphate + Hydrogen Ion => NAD + Glycerol 3-phosphate; catalyst: Glycerol-3-phosphate dehydrogenase [NAD(+)], cytoplasmic (GPD1)
2. Tetradecanoyl-CoA + Glycerol 3-phosphate => Coenzyme A + LPA(14:0/0:0); catalyst: Dihydroxyacetone phosphate acyltransferase (GNPAT)
3. Transport: LPA(14:0/0:0) [Mitochondrial Outer Membrane] => LPA(14:0/0:0) [Endoplasmic Reticulum Membrane]
4. Stearoyl-CoA + LPA(14:0/0:0) => Coenzyme A + PA(14:0/18:0); catalyst: 1-acyl-sn-glycerol-3-phosphate acyltransferase alpha (AGPAT1)
5. Water + PA(14:0/18:0) => DG(14:0/18:0/0:0) + Phosphate; catalyst: Lipin 1 (LPIN1)
6. Eicosapentaenoyl-CoA + DG(14:0/18:0/0:0) => Coenzyme A + TG(14:0/18:0/20:5(5Z,8Z,11Z,14Z,17Z)); catalyst: Diacylglycerol O-acyltransferase 1 (DGAT1)

Linked pathways
Glycolysis via Dihydroxyacetone phosphate